# Cardiolipin synthase (CMP-forming) (CRD1, UniProt Q07560) (part 73 of 75)

Organism: Saccharomyces cerevisiae S288C

## Reactions catalysed
PG(14:1(9Z)/14:1(9Z)) + CDP-DG(16:0/20:1(13Z)) => CL(14:1(9Z)/14:1(9Z)/16:0/20:1(13Z)) + Cytidine monophosphate + Hydrogen Ion
PG(14:1(9Z)/14:1(9Z)) + CDP-DG(16:0/22:0) => CL(14:1(9Z)/14:1(9Z)/16:0/22:0) + Cytidine monophosphate + Hydrogen Ion
PG(14:1(9Z)/14:1(9Z)) + CDP-DG(16:0/22:1(11Z)) => CL(14:1(9Z)/14:1(9Z)/16:0/22:1(11Z)) + Cytidine monophosphate + Hydrogen Ion
PG(14:1(9Z)/14:1(9Z)) + CDP-DG(16:0/22:1(9Z)) => CL(14:1(9Z)/14:1(9Z)/16:0/22:1(9Z)) + Cytidine monophosphate + Hydrogen Ion
PG(14:1(9Z)/14:1(9Z)) + CDP-DG(16:0/24:0) => CL(14:1(9Z)/14:1(9Z)/16:0/24:0) + Cytidine monophosphate + Hydrogen Ion
PG(14:1(9Z)/14:1(9Z)) + CDP-DG(16:0/24:1(11Z)) => CL(14:1(9Z)/14:1(9Z)/16:0/24:1(11Z)) + Cytidine monophosphate + Hydrogen Ion
PG(14:1(9Z)/14:1(9Z)) + CDP-DG(16:0/24:1(9Z)) => CL(14:1(9Z)/14:1(9Z)/16:0/24:1(9Z)) + Cytidine monophosphate + Hydrogen Ion
PG(14:1(9Z)/14:1(9Z)) + CDP-DG(16:0/26:0) => CL(14:1(9Z)/14:1(9Z)/16:0/26:0) + Cytidine monophosphate + Hydrogen Ion
PG(14:1(9Z)/14:1(9Z)) + CDP-DG(16:0/26:1(11Z)) => CL(14:1(9Z)/14:1(9Z)/16:0/26:1(11Z)) + Cytidine monophosphate + Hydrogen Ion
PG(14:1(9Z)/14:1(9Z)) + CDP-DG(16:0/26:1(9Z)) => CL(14:1(9Z)/14:1(9Z)/16:0/26:1(9Z)) + Cytidine monophosphate + Hydrogen Ion
PG(14:1(9Z)/14:1(9Z)) + CDP-DG(16:0/28:0) => CL(14:1(9Z)/14:1(9Z)/16:0/28:0) + Cytidine monophosphate + Hydrogen Ion
PG(14:1(9Z)/14:1(9Z)) + CDP-DG(16:0/28:1(11Z)) => CL(14:1(9Z)/14:1(9Z)/16:0/28:1(11Z)) + Cytidine monophosphate + Hydrogen Ion
PG(14:1(9Z)/14:1(9Z)) + CDP-DG(16:0/28:1(9Z)) => CL(14:1(9Z)/14:1(9Z)/16:0/28:1(9Z)) + Cytidine monophosphate + Hydrogen Ion
PG(14:1(9Z)/14:1(9Z)) + CDP-DG(16:1(11Z)/18:0) => CL(14:1(9Z)/14:1(9Z)/16:1(11Z)/18:0) + Cytidine monophosphate + Hydrogen Ion
PG(14:1(9Z)/14:1(9Z)) + CDP-DG(16:1(11Z)/18:1(11Z)) => CL(14:1(9Z)/14:1(9Z)/16:1(11Z)/18:1(11Z)) + Cytidine monophosphate + Hydrogen Ion
PG(14:1(9Z)/14:1(9Z)) + CDP-DG(16:1(11Z)/18:1(9Z)) => CL(14:1(9Z)/14:1(9Z)/16:1(11Z)/18:1(9Z)) + Cytidine monophosphate + Hydrogen Ion
PG(14:1(9Z)/14:1(9Z)) + CDP-DG(16:1(11Z)/20:0) => CL(14:1(9Z)/14:1(9Z)/16:1(11Z)/20:0) + Cytidine monophosphate + Hydrogen Ion
PG(14:1(9Z)/14:1(9Z)) + CDP-DG(16:1(11Z)/20:1(11Z)) => CL(14:1(9Z)/14:1(9Z)/16:1(11Z)/20:1(11Z)) + Cytidine monophosphate + Hydrogen Ion
PG(14:1(9Z)/14:1(9Z)) + CDP-DG(16:1(11Z)/20:1(13Z)) => CL(14:1(9Z)/14:1(9Z)/16:1(11Z)/20:1(13Z)) + Cytidine monophosphate + Hydrogen Ion
PG(14:1(9Z)/14:1(9Z)) + CDP-DG(16:1(11Z)/22:0) => CL(14:1(9Z)/14:1(9Z)/16:1(11Z)/22:0) + Cytidine monophosphate + Hydrogen Ion
PG(14:1(9Z)/14:1(9Z)) + CDP-DG(16:1(11Z)/22:1(11Z)) => CL(14:1(9Z)/14:1(9Z)/16:1(11Z)/22:1(11Z)) + Cytidine monophosphate + Hydrogen Ion
PG(14:1(9Z)/14:1(9Z)) + CDP-DG(16:1(11Z)/22:1(9Z)) => CL(14:1(9Z)/14:1(9Z)/16:1(11Z)/22:1(9Z)) + Cytidine monophosphate + Hydrogen Ion
PG(14:1(9Z)/14:1(9Z)) + CDP-DG(16:1(11Z)/24:0) => CL(14:1(9Z)/14:1(9Z)/16:1(11Z)/24:0) + Cytidine monophosphate + Hydrogen Ion
PG(14:1(9Z)/14:1(9Z)) + CDP-DG(16:1(11Z)/24:1(11Z)) => CL(14:1(9Z)/14:1(9Z)/16:1(11Z)/24:1(11Z)) + Cytidine monophosphate + Hydrogen Ion
PG(14:1(9Z)/14:1(9Z)) + CDP-DG(16:1(11Z)/24:1(9Z)) => CL(14:1(9Z)/14:1(9Z)/16:1(11Z)/24:1(9Z)) + Cytidine monophosphate + Hydrogen Ion
PG(14:1(9Z)/14:1(9Z)) + CDP-DG(16:1(11Z)/26:0) => CL(14:1(9Z)/14:1(9Z)/16:1(11Z)/26:0) + Cytidine monophosphate + Hydrogen Ion
PG(14:1(9Z)/14:1(9Z)) + CDP-DG(16:1(11Z)/26:1(11Z)) => CL(14:1(9Z)/14:1(9Z)/16:1(11Z)/26:1(11Z)) + Cytidine monophosphate + Hydrogen Ion
PG(14:1(9Z)/14:1(9Z)) + CDP-DG(16:1(11Z)/26:1(9Z)) => CL(14:1(9Z)/14:1(9Z)/16:1(11Z)/26:1(9Z)) + Cytidine monophosphate + Hydrogen Ion
PG(14:1(9Z)/14:1(9Z)) + CDP-DG(16:1(11Z)/28:0) => CL(14:1(9Z)/14:1(9Z)/16:1(11Z)/28:0) + Cytidine monophosphate + Hydrogen Ion
PG(14:1(9Z)/14:1(9Z)) + CDP-DG(16:1(11Z)/28:1(11Z)) => CL(14:1(9Z)/14:1(9Z)/16:1(11Z)/28:1(11Z)) + Cytidine monophosphate + Hydrogen Ion
PG(14:1(9Z)/14:1(9Z)) + CDP-DG(16:1(11Z)/28:1(9Z)) => CL(14:1(9Z)/14:1(9Z)/16:1(11Z)/28:1(9Z)) + Cytidine monophosphate + Hydrogen Ion
PG(14:1(9Z)/14:1(9Z)) + CDP-DG(16:1(9Z)/18:0) => CL(14:1(9Z)/14:1(9Z)/16:1(9Z)/18:0) + Cytidine monophosphate + Hydrogen Ion
PG(14:1(9Z)/14:1(9Z)) + CDP-DG(16:1(9Z)/18:1(11Z)) => CL(14:1(9Z)/14:1(9Z)/16:1(9Z)/18:1(11Z)) + Cytidine monophosphate + Hydrogen Ion
PG(14:1(9Z)/14:1(9Z)) + CDP-DG(16:1(9Z)/18:1(9Z)) => CL(14:1(9Z)/14:1(9Z)/16:1(9Z)/18:1(9Z)) + Cytidine monophosphate + Hydrogen Ion
PG(14:1(9Z)/14:1(9Z)) + CDP-DG(16:1(9Z)/20:0) => CL(14:1(9Z)/14:1(9Z)/16:1(9Z)/20:0) + Cytidine monophosphate + Hydrogen Ion
PG(14:1(9Z)/14:1(9Z)) + CDP-DG(16:1(9Z)/20:1(11Z)) => CL(14:1(9Z)/14:1(9Z)/16:1(9Z)/20:1(11Z)) + Cytidine monophosphate + Hydrogen Ion
PG(14:1(9Z)/14:1(9Z)) + CDP-DG(16:1(9Z)/20:1(13Z)) => CL(14:1(9Z)/14:1(9Z)/16:1(9Z)/20:1(13Z)) + Cytidine monophosphate + Hydrogen Ion
PG(14:1(9Z)/14:1(9Z)) + CDP-DG(16:1(9Z)/22:0) => CL(14:1(9Z)/14:1(9Z)/16:1(9Z)/22:0) + Cytidine monophosphate + Hydrogen Ion
PG(14:1(9Z)/14:1(9Z)) + CDP-DG(16:1(9Z)/22:1(11Z)) => CL(14:1(9Z)/14:1(9Z)/16:1(9Z)/22:1(11Z)) + Cytidine monophosphate + Hydrogen Ion
PG(14:1(9Z)/14:1(9Z)) + CDP-DG(16:1(9Z)/22:1(9Z)) => CL(14:1(9Z)/14:1(9Z)/16:1(9Z)/22:1(9Z)) + Cytidine monophosphate + Hydrogen Ion
PG(14:1(9Z)/14:1(9Z)) + CDP-DG(16:1(9Z)/24:0) => CL(14:1(9Z)/14:1(9Z)/16:1(9Z)/24:0) + Cytidine monophosphate + Hydrogen Ion
PG(14:1(9Z)/14:1(9Z)) + CDP-DG(16:1(9Z)/24:1(11Z)) => CL(14:1(9Z)/14:1(9Z)/16:1(9Z)/24:1(11Z)) + Cytidine monophosphate + Hydrogen Ion
PG(14:1(9Z)/14:1(9Z)) + CDP-DG(16:1(9Z)/24:1(9Z)) => CL(14:1(9Z)/14:1(9Z)/16:1(9Z)/24:1(9Z)) + Cytidine monophosphate + Hydrogen Ion
PG(14:1(9Z)/14:1(9Z)) + CDP-DG(16:1(9Z)/26:0) => CL(14:1(9Z)/14:1(9Z)/16:1(9Z)/26:0) + Cytidine monophosphate + Hydrogen Ion
PG(14:1(9Z)/14:1(9Z)) + CDP-DG(16:1(9Z)/26:1(11Z)) => CL(14:1(9Z)/14:1(9Z)/16:1(9Z)/26:1(11Z)) + Cytidine monophosphate + Hydrogen Ion
PG(14:1(9Z)/14:1(9Z)) + CDP-DG(16:1(9Z)/26:1(9Z)) => CL(14:1(9Z)/14:1(9Z)/16:1(9Z)/26:1(9Z)) + Cytidine monophosphate + Hydrogen Ion
PG(14:1(9Z)/14:1(9Z)) + CDP-DG(16:1(9Z)/28:0) => CL(14:1(9Z)/14:1(9Z)/16:1(9Z)/28:0) + Cytidine monophosphate + Hydrogen Ion
PG(14:1(9Z)/14:1(9Z)) + CDP-DG(16:1(9Z)/28:1(11Z)) => CL(14:1(9Z)/14:1(9Z)/16:1(9Z)/28:1(11Z)) + Cytidine monophosphate + Hydrogen Ion
PG(14:1(9Z)/14:1(9Z)) + CDP-DG(16:1(9Z)/28:1(9Z)) => CL(14:1(9Z)/14:1(9Z)/16:1(9Z)/28:1(9Z)) + Cytidine monophosphate + Hydrogen Ion
PG(14:1(9Z)/14:1(9Z)) + CDP-DG(18:0/18:1(11Z)) => CL(14:1(9Z)/14:1(9Z)/18:0/18:1(11Z)) + Cytidine monophosphate + Hydrogen Ion
PG(14:1(9Z)/14:1(9Z)) + CDP-DG(18:0/18:1(9Z)) => CL(14:1(9Z)/14:1(9Z)/18:0/18:1(9Z)) + Cytidine monophosphate + Hydrogen Ion
PG(14:1(9Z)/14:1(9Z)) + CDP-DG(18:0/20:0) => CL(14:1(9Z)/14:1(9Z)/18:0/20:0) + Cytidine monophosphate + Hydrogen Ion
PG(14:1(9Z)/14:1(9Z)) + CDP-DG(18:0/20:1(11Z)) => CL(14:1(9Z)/14:1(9Z)/18:0/20:1(11Z)) + Cytidine monophosphate + Hydrogen Ion
PG(14:1(9Z)/14:1(9Z)) + CDP-DG(18:0/20:1(13Z)) => CL(14:1(9Z)/14:1(9Z)/18:0/20:1(13Z)) + Cytidine monophosphate + Hydrogen Ion
PG(14:1(9Z)/14:1(9Z)) + CDP-DG(18:0/22:0) => CL(14:1(9Z)/14:1(9Z)/18:0/22:0) + Cytidine monophosphate + Hydrogen Ion
PG(14:1(9Z)/14:1(9Z)) + CDP-DG(18:0/22:1(11Z)) => CL(14:1(9Z)/14:1(9Z)/18:0/22:1(11Z)) + Cytidine monophosphate + Hydrogen Ion
PG(14:1(9Z)/14:1(9Z)) + CDP-DG(18:0/22:1(9Z)) => CL(14:1(9Z)/14:1(9Z)/18:0/22:1(9Z)) + Cytidine monophosphate + Hydrogen Ion
PG(14:1(9Z)/14:1(9Z)) + CDP-DG(18:0/24:0) => CL(14:1(9Z)/14:1(9Z)/18:0/24:0) + Cytidine monophosphate + Hydrogen Ion
PG(14:1(9Z)/14:1(9Z)) + CDP-DG(18:0/24:1(11Z)) => CL(14:1(9Z)/14:1(9Z)/18:0/24:1(11Z)) + Cytidine monophosphate + Hydrogen Ion
PG(14:1(9Z)/14:1(9Z)) + CDP-DG(18:0/24:1(9Z)) => CL(14:1(9Z)/14:1(9Z)/18:0/24:1(9Z)) + Cytidine monophosphate + Hydrogen Ion
PG(14:1(9Z)/14:1(9Z)) + CDP-DG(18:0/26:0) => CL(14:1(9Z)/14:1(9Z)/18:0/26:0) + Cytidine monophosphate + Hydrogen Ion
PG(14:1(9Z)/14:1(9Z)) + CDP-DG(18:0/26:1(11Z)) => CL(14:1(9Z)/14:1(9Z)/18:0/26:1(11Z)) + Cytidine monophosphate + Hydrogen Ion
PG(14:1(9Z)/14:1(9Z)) + CDP-DG(18:0/26:1(9Z)) => CL(14:1(9Z)/14:1(9Z)/18:0/26:1(9Z)) + Cytidine monophosphate + Hydrogen Ion
PG(14:1(9Z)/14:1(9Z)) + CDP-DG(18:1(11Z)/20:0) => CL(14:1(9Z)/14:1(9Z)/18:1(11Z)/20:0) + Cytidine monophosphate + Hydrogen Ion
PG(14:1(9Z)/14:1(9Z)) + CDP-DG(18:1(11Z)/20:1(11Z)) => CL(14:1(9Z)/14:1(9Z)/18:1(11Z)/20:1(11Z)) + Cytidine monophosphate + Hydrogen Ion
PG(14:1(9Z)/14:1(9Z)) + CDP-DG(18:1(11Z)/20:1(13Z)) => CL(14:1(9Z)/14:1(9Z)/18:1(11Z)/20:1(13Z)) + Cytidine monophosphate + Hydrogen Ion
PG(14:1(9Z)/14:1(9Z)) + CDP-DG(18:1(11Z)/22:0) => CL(14:1(9Z)/14:1(9Z)/18:1(11Z)/22:0) + Cytidine monophosphate + Hydrogen Ion
PG(14:1(9Z)/14:1(9Z)) + CDP-DG(18:1(11Z)/22:1(11Z)) => CL(14:1(9Z)/14:1(9Z)/18:1(11Z)/22:1(11Z)) + Cytidine monophosphate + Hydrogen Ion
PG(14:1(9Z)/14:1(9Z)) + CDP-DG(18:1(11Z)/22:1(9Z)) => CL(14:1(9Z)/14:1(9Z)/18:1(11Z)/22:1(9Z)) + Cytidine monophosphate + Hydrogen Ion
PG(14:1(9Z)/14:1(9Z)) + CDP-DG(18:1(11Z)/24:0) => CL(14:1(9Z)/14:1(9Z)/18:1(11Z)/24:0) + Cytidine monophosphate + Hydrogen Ion
PG(14:1(9Z)/14:1(9Z)) + CDP-DG(18:1(11Z)/24:1(11Z)) => CL(14:1(9Z)/14:1(9Z)/18:1(11Z)/24:1(11Z)) + Cytidine monophosphate + Hydrogen Ion
PG(14:1(9Z)/14:1(9Z)) + CDP-DG(18:1(11Z)/24:1(9Z)) => CL(14:1(9Z)/14:1(9Z)/18:1(11Z)/24:1(9Z)) + Cytidine monophosphate + Hydrogen Ion
PG(14:1(9Z)/14:1(9Z)) + CDP-DG(18:1(11Z)/26:0) => CL(14:1(9Z)/14:1(9Z)/18:1(11Z)/26:0) + Cytidine monophosphate + Hydrogen Ion
PG(14:1(9Z)/14:1(9Z)) + CDP-DG(18:1(11Z)/26:1(11Z)) => CL(14:1(9Z)/14:1(9Z)/18:1(11Z)/26:1(11Z)) + Cytidine monophosphate + Hydrogen Ion
PG(14:1(9Z)/14:1(9Z)) + CDP-DG(18:1(11Z)/26:1(9Z)) => CL(14:1(9Z)/14:1(9Z)/18:1(11Z)/26:1(9Z)) + Cytidine monophosphate + Hydrogen Ion
PG(14:1(9Z)/14:1(9Z)) + CDP-DG(18:1(9Z)/20:0) => CL(14:1(9Z)/14:1(9Z)/18:1(9Z)/20:0) + Cytidine monophosphate + Hydrogen Ion
PG(14:1(9Z)/14:1(9Z)) + CDP-DG(18:1(9Z)/20:1(11Z)) => CL(14:1(9Z)/14:1(9Z)/18:1(9Z)/20:1(11Z)) + Cytidine monophosphate + Hydrogen Ion
PG(14:1(9Z)/14:1(9Z)) + CDP-DG(18:1(9Z)/20:1(13Z)) => CL(14:1(9Z)/14:1(9Z)/18:1(9Z)/20:1(13Z)) + Cytidine monophosphate + Hydrogen Ion
PG(14:1(9Z)/14:1(9Z)) + CDP-DG(18:1(9Z)/22:0) => CL(14:1(9Z)/14:1(9Z)/18:1(9Z)/22:0) + Cytidine monophosphate + Hydrogen Ion
PG(14:1(9Z)/14:1(9Z)) + CDP-DG(18:1(9Z)/22:1(11Z)) => CL(14:1(9Z)/14:1(9Z)/18:1(9Z)/22:1(11Z)) + Cytidine monophosphate + Hydrogen Ion
PG(14:1(9Z)/14:1(9Z)) + CDP-DG(18:1(9Z)/22:1(9Z)) => CL(14:1(9Z)/14:1(9Z)/18:1(9Z)/22:1(9Z)) + Cytidine monophosphate + Hydrogen Ion
PG(14:1(9Z)/14:1(9Z)) + CDP-DG(18:1(9Z)/24:0) => CL(14:1(9Z)/14:1(9Z)/18:1(9Z)/24:0) + Cytidine monophosphate + Hydrogen Ion
PG(14:1(9Z)/14:1(9Z)) + CDP-DG(18:1(9Z)/24:1(11Z)) => CL(14:1(9Z)/14:1(9Z)/18:1(9Z)/24:1(11Z)) + Cytidine monophosphate + Hydrogen Ion
PG(14:1(9Z)/14:1(9Z)) + CDP-DG(18:1(9Z)/24:1(9Z)) => CL(14:1(9Z)/14:1(9Z)/18:1(9Z)/24:1(9Z)) + Cytidine monophosphate + Hydrogen Ion
PG(14:1(9Z)/14:1(9Z)) + CDP-DG(18:1(9Z)/26:0) => CL(14:1(9Z)/14:1(9Z)/18:1(9Z)/26:0) + Cytidine monophosphate + Hydrogen Ion
PG(14:1(9Z)/14:1(9Z)) + CDP-DG(18:1(9Z)/26:1(11Z)) => CL(14:1(9Z)/14:1(9Z)/18:1(9Z)/26:1(11Z)) + Cytidine monophosphate + Hydrogen Ion
PG(14:1(9Z)/14:1(9Z)) + CDP-DG(18:1(9Z)/26:1(9Z)) => CL(14:1(9Z)/14:1(9Z)/18:1(9Z)/26:1(9Z)) + Cytidine monophosphate + Hydrogen Ion
PG(14:1(9Z)/14:1(9Z)) + CDP-DG(20:0/20:1(11Z)) => CL(14:1(9Z)/14:1(9Z)/20:0/20:1(11Z)) + Cytidine monophosphate + Hydrogen Ion
PG(14:1(9Z)/14:1(9Z)) + CDP-DG(20:0/20:1(13Z)) => CL(14:1(9Z)/14:1(9Z)/20:0/20:1(13Z)) + Cytidine monophosphate + Hydrogen Ion
PG(14:1(9Z)/14:1(9Z)) + CDP-DG(20:0/22:0) => CL(14:1(9Z)/14:1(9Z)/20:0/22:0) + Cytidine monophosphate + Hydrogen Ion
PG(14:1(9Z)/14:1(9Z)) + CDP-DG(20:0/22:1(11Z)) => CL(14:1(9Z)/14:1(9Z)/20:0/22:1(11Z)) + Cytidine monophosphate + Hydrogen Ion
PG(14:1(9Z)/14:1(9Z)) + CDP-DG(20:0/22:1(9Z)) => CL(14:1(9Z)/14:1(9Z)/20:0/22:1(9Z)) + Cytidine monophosphate + Hydrogen Ion
PG(14:1(9Z)/14:1(9Z)) + CDP-DG(20:0/24:0) => CL(14:1(9Z)/14:1(9Z)/20:0/24:0) + Cytidine monophosphate + Hydrogen Ion
PG(14:1(9Z)/14:1(9Z)) + CDP-DG(20:0/24:1(11Z)) => CL(14:1(9Z)/14:1(9Z)/20:0/24:1(11Z)) + Cytidine monophosphate + Hydrogen Ion
PG(14:1(9Z)/14:1(9Z)) + CDP-DG(20:0/24:1(9Z)) => CL(14:1(9Z)/14:1(9Z)/20:0/24:1(9Z)) + Cytidine monophosphate + Hydrogen Ion
PG(14:1(9Z)/14:1(9Z)) + CDP-DG(20:1(11Z)/22:0) => CL(14:1(9Z)/14:1(9Z)/20:1(11Z)/22:0) + Cytidine monophosphate + Hydrogen Ion
PG(14:1(9Z)/14:1(9Z)) + CDP-DG(20:1(11Z)/22:1(11Z)) => CL(14:1(9Z)/14:1(9Z)/20:1(11Z)/22:1(11Z)) + Cytidine monophosphate + Hydrogen Ion
PG(14:1(9Z)/14:1(9Z)) + CDP-DG(20:1(11Z)/22:1(9Z)) => CL(14:1(9Z)/14:1(9Z)/20:1(11Z)/22:1(9Z)) + Cytidine monophosphate + Hydrogen Ion
PG(14:1(9Z)/14:1(9Z)) + CDP-DG(20:1(11Z)/24:0) => CL(14:1(9Z)/14:1(9Z)/20:1(11Z)/24:0) + Cytidine monophosphate + Hydrogen Ion
PG(14:1(9Z)/14:1(9Z)) + CDP-DG(20:1(11Z)/24:1(11Z)) => CL(14:1(9Z)/14:1(9Z)/20:1(11Z)/24:1(11Z)) + Cytidine monophosphate + Hydrogen Ion
PG(14:1(9Z)/14:1(9Z)) + CDP-DG(20:1(11Z)/24:1(9Z)) => CL(14:1(9Z)/14:1(9Z)/20:1(11Z)/24:1(9Z)) + Cytidine monophosphate + Hydrogen Ion
PG(14:1(9Z)/14:1(9Z)) + CDP-DG(20:1(13Z)/22:0) => CL(14:1(9Z)/14:1(9Z)/20:1(13Z)/22:0) + Cytidine monophosphate + Hydrogen Ion
PG(14:1(9Z)/14:1(9Z)) + CDP-DG(20:1(13Z)/22:1(11Z)) => CL(14:1(9Z)/14:1(9Z)/20:1(13Z)/22:1(11Z)) + Cytidine monophosphate + Hydrogen Ion
PG(14:1(9Z)/14:1(9Z)) + CDP-DG(20:1(13Z)/22:1(9Z)) => CL(14:1(9Z)/14:1(9Z)/20:1(13Z)/22:1(9Z)) + Cytidine monophosphate + Hydrogen Ion
PG(14:1(9Z)/14:1(9Z)) + CDP-DG(20:1(13Z)/24:0) => CL(14:1(9Z)/14:1(9Z)/20:1(13Z)/24:0) + Cytidine monophosphate + Hydrogen Ion
PG(14:1(9Z)/14:1(9Z)) + CDP-DG(20:1(13Z)/24:1(11Z)) => CL(14:1(9Z)/14:1(9Z)/20:1(13Z)/24:1(11Z)) + Cytidine monophosphate + Hydrogen Ion
PG(14:1(9Z)/14:1(9Z)) + CDP-DG(20:1(13Z)/24:1(9Z)) => CL(14:1(9Z)/14:1(9Z)/20:1(13Z)/24:1(9Z)) + Cytidine monophosphate + Hydrogen Ion
PG(14:1(9Z)/14:1(9Z)) + CDP-DG(22:0/22:1(11Z)) => CL(14:1(9Z)/14:1(9Z)/22:0/22:1(11Z)) + Cytidine monophosphate + Hydrogen Ion
PG(14:1(9Z)/14:1(9Z)) + CDP-DG(22:0/22:1(9Z)) => CL(14:1(9Z)/14:1(9Z)/22:0/22:1(9Z)) + Cytidine monophosphate + Hydrogen Ion
PG(14:1(9Z)/15:0) + CDP-DG(15:0/16:0) => CL(14:1(9Z)/15:0/15:0/16:0) + Cytidine monophosphate + Hydrogen Ion
PG(14:1(9Z)/15:0) + CDP-DG(15:0/16:1(11Z)) => CL(14:1(9Z)/15:0/15:0/16:1(11Z)) + Cytidine monophosphate + Hydrogen Ion
PG(14:1(9Z)/15:0) + CDP-DG(15:0/16:1(9Z)) => CL(14:1(9Z)/15:0/15:0/16:1(9Z)) + Cytidine monophosphate + Hydrogen Ion
PG(14:1(9Z)/15:0) + CDP-DG(15:0/18:0) => CL(14:1(9Z)/15:0/15:0/18:0) + Cytidine monophosphate + Hydrogen Ion
PG(14:1(9Z)/15:0) + CDP-DG(15:0/18:1(11Z)) => CL(14:1(9Z)/15:0/15:0/18:1(11Z)) + Cytidine monophosphate + Hydrogen Ion
PG(14:1(9Z)/15:0) + CDP-DG(15:0/18:1(9Z)) => CL(14:1(9Z)/15:0/15:0/18:1(9Z)) + Cytidine monophosphate + Hydrogen Ion
PG(14:1(9Z)/15:0) + CDP-DG(15:0/20:0) => CL(14:1(9Z)/15:0/15:0/20:0) + Cytidine monophosphate + Hydrogen Ion
PG(14:1(9Z)/15:0) + CDP-DG(15:0/20:1(11Z)) => CL(14:1(9Z)/15:0/15:0/20:1(11Z)) + Cytidine monophosphate + Hydrogen Ion
PG(14:1(9Z)/15:0) + CDP-DG(15:0/20:1(13Z)) => CL(14:1(9Z)/15:0/15:0/20:1(13Z)) + Cytidine monophosphate + Hydrogen Ion
PG(14:1(9Z)/15:0) + CDP-DG(15:0/22:0) => CL(14:1(9Z)/15:0/15:0/22:0) + Cytidine monophosphate + Hydrogen Ion
PG(14:1(9Z)/15:0) + CDP-DG(15:0/22:1(11Z)) => CL(14:1(9Z)/15:0/15:0/22:1(11Z)) + Cytidine monophosphate + Hydrogen Ion
PG(14:1(9Z)/15:0) + CDP-DG(15:0/22:1(9Z)) => CL(14:1(9Z)/15:0/15:0/22:1(9Z)) + Cytidine monophosphate + Hydrogen Ion
PG(14:1(9Z)/15:0) + CDP-DG(15:0/24:0) => CL(14:1(9Z)/15:0/15:0/24:0) + Cytidine monophosphate + Hydrogen Ion
PG(14:1(9Z)/15:0) + CDP-DG(15:0/24:1(11Z)) => CL(14:1(9Z)/15:0/15:0/24:1(11Z)) + Cytidine monophosphate + Hydrogen Ion
PG(14:1(9Z)/15:0) + CDP-DG(15:0/24:1(9Z)) => CL(14:1(9Z)/15:0/15:0/24:1(9Z)) + Cytidine monophosphate + Hydrogen Ion
PG(14:1(9Z)/15:0) + CDP-DG(15:0/26:0) => CL(14:1(9Z)/15:0/15:0/26:0) + Cytidine monophosphate + Hydrogen Ion
PG(14:1(9Z)/15:0) + CDP-DG(15:0/26:1(11Z)) => CL(14:1(9Z)/15:0/15:0/26:1(11Z)) + Cytidine monophosphate + Hydrogen Ion
PG(14:1(9Z)/15:0) + CDP-DG(15:0/26:1(9Z)) => CL(14:1(9Z)/15:0/15:0/26:1(9Z)) + Cytidine monophosphate + Hydrogen Ion
PG(14:1(9Z)/15:0) + CDP-DG(15:0/28:0) => CL(14:1(9Z)/15:0/15:0/28:0) + Cytidine monophosphate + Hydrogen Ion
PG(14:1(9Z)/15:0) + CDP-DG(15:0/28:1(11Z)) => CL(14:1(9Z)/15:0/15:0/28:1(11Z)) + Cytidine monophosphate + Hydrogen Ion
PG(14:1(9Z)/15:0) + CDP-DG(15:0/28:1(9Z)) => CL(14:1(9Z)/15:0/15:0/28:1(9Z)) + Cytidine monophosphate + Hydrogen Ion
PG(14:1(9Z)/15:0) + CDP-DG(15:1(11Z)/16:0) => CL(14:1(9Z)/15:0/15:1(11Z)/16:0) + Cytidine monophosphate + Hydrogen Ion
PG(14:1(9Z)/15:0) + CDP-DG(15:1(11Z)/16:1(11Z)) => CL(14:1(9Z)/15:0/15:1(11Z)/16:1(11Z)) + Cytidine monophosphate + Hydrogen Ion
PG(14:1(9Z)/15:0) + CDP-DG(15:1(11Z)/16:1(9Z)) => CL(14:1(9Z)/15:0/15:1(11Z)/16:1(9Z)) + Cytidine monophosphate + Hydrogen Ion
PG(14:1(9Z)/15:0) + CDP-DG(15:1(11Z)/18:0) => CL(14:1(9Z)/15:0/15:1(11Z)/18:0) + Cytidine monophosphate + Hydrogen Ion
PG(14:1(9Z)/15:0) + CDP-DG(15:1(11Z)/18:1(11Z)) => CL(14:1(9Z)/15:0/15:1(11Z)/18:1(11Z)) + Cytidine monophosphate + Hydrogen Ion
PG(14:1(9Z)/15:0) + CDP-DG(15:1(11Z)/18:1(9Z)) => CL(14:1(9Z)/15:0/15:1(11Z)/18:1(9Z)) + Cytidine monophosphate + Hydrogen Ion
PG(14:1(9Z)/15:0) + CDP-DG(15:1(11Z)/20:0) => CL(14:1(9Z)/15:0/15:1(11Z)/20:0) + Cytidine monophosphate + Hydrogen Ion
PG(14:1(9Z)/15:0) + CDP-DG(15:1(11Z)/20:1(11Z)) => CL(14:1(9Z)/15:0/15:1(11Z)/20:1(11Z)) + Cytidine monophosphate + Hydrogen Ion
PG(14:1(9Z)/15:0) + CDP-DG(15:1(11Z)/20:1(13Z)) => CL(14:1(9Z)/15:0/15:1(11Z)/20:1(13Z)) + Cytidine monophosphate + Hydrogen Ion
PG(14:1(9Z)/15:0) + CDP-DG(15:1(11Z)/22:0) => CL(14:1(9Z)/15:0/15:1(11Z)/22:0) + Cytidine monophosphate + Hydrogen Ion
PG(14:1(9Z)/15:0) + CDP-DG(15:1(11Z)/22:1(11Z)) => CL(14:1(9Z)/15:0/15:1(11Z)/22:1(11Z)) + Cytidine monophosphate + Hydrogen Ion
PG(14:1(9Z)/15:0) + CDP-DG(15:1(11Z)/22:1(9Z)) => CL(14:1(9Z)/15:0/15:1(11Z)/22:1(9Z)) + Cytidine monophosphate + Hydrogen Ion
PG(14:1(9Z)/15:0) + CDP-DG(15:1(11Z)/24:0) => CL(14:1(9Z)/15:0/15:1(11Z)/24:0) + Cytidine monophosphate + Hydrogen Ion
PG(14:1(9Z)/15:0) + CDP-DG(15:1(11Z)/24:1(11Z)) => CL(14:1(9Z)/15:0/15:1(11Z)/24:1(11Z)) + Cytidine monophosphate + Hydrogen Ion
PG(14:1(9Z)/15:0) + CDP-DG(15:1(11Z)/24:1(9Z)) => CL(14:1(9Z)/15:0/15:1(11Z)/24:1(9Z)) + Cytidine monophosphate + Hydrogen Ion
PG(14:1(9Z)/15:0) + CDP-DG(15:1(11Z)/26:0) => CL(14:1(9Z)/15:0/15:1(11Z)/26:0) + Cytidine monophosphate + Hydrogen Ion
PG(14:1(9Z)/15:0) + CDP-DG(15:1(11Z)/26:1(11Z)) => CL(14:1(9Z)/15:0/15:1(11Z)/26:1(11Z)) + Cytidine monophosphate + Hydrogen Ion
PG(14:1(9Z)/15:0) + CDP-DG(15:1(11Z)/26:1(9Z)) => CL(14:1(9Z)/15:0/15:1(11Z)/26:1(9Z)) + Cytidine monophosphate + Hydrogen Ion
PG(14:1(9Z)/15:0) + CDP-DG(15:1(11Z)/28:0) => CL(14:1(9Z)/15:0/15:1(11Z)/28:0) + Cytidine monophosphate + Hydrogen Ion
PG(14:1(9Z)/15:0) + CDP-DG(15:1(11Z)/28:1(11Z)) => CL(14:1(9Z)/15:0/15:1(11Z)/28:1(11Z)) + Cytidine monophosphate + Hydrogen Ion
PG(14:1(9Z)/15:0) + CDP-DG(15:1(11Z)/28:1(9Z)) => CL(14:1(9Z)/15:0/15:1(11Z)/28:1(9Z)) + Cytidine monophosphate + Hydrogen Ion
PG(14:1(9Z)/15:0) + CDP-DG(15:1(9Z)/16:0) => CL(14:1(9Z)/15:0/15:1(9Z)/16:0) + Cytidine monophosphate + Hydrogen Ion
PG(14:1(9Z)/15:0) + CDP-DG(15:1(9Z)/16:1(11Z)) => CL(14:1(9Z)/15:0/15:1(9Z)/16:1(11Z)) + Cytidine monophosphate + Hydrogen Ion
PG(14:1(9Z)/15:0) + CDP-DG(15:1(9Z)/16:1(9Z)) => CL(14:1(9Z)/15:0/15:1(9Z)/16:1(9Z)) + Cytidine monophosphate + Hydrogen Ion
PG(14:1(9Z)/15:0) + CDP-DG(15:1(9Z)/18:0) => CL(14:1(9Z)/15:0/15:1(9Z)/18:0) + Cytidine monophosphate + Hydrogen Ion
PG(14:1(9Z)/15:0) + CDP-DG(15:1(9Z)/18:1(11Z)) => CL(14:1(9Z)/15:0/15:1(9Z)/18:1(11Z)) + Cytidine monophosphate + Hydrogen Ion
PG(14:1(9Z)/15:0) + CDP-DG(15:1(9Z)/18:1(9Z)) => CL(14:1(9Z)/15:0/15:1(9Z)/18:1(9Z)) + Cytidine monophosphate + Hydrogen Ion
PG(14:1(9Z)/15:0) + CDP-DG(15:1(9Z)/20:0) => CL(14:1(9Z)/15:0/15:1(9Z)/20:0) + Cytidine monophosphate + Hydrogen Ion
PG(14:1(9Z)/15:0) + CDP-DG(15:1(9Z)/20:1(11Z)) => CL(14:1(9Z)/15:0/15:1(9Z)/20:1(11Z)) + Cytidine monophosphate + Hydrogen Ion
PG(14:1(9Z)/15:0) + CDP-DG(15:1(9Z)/20:1(13Z)) => CL(14:1(9Z)/15:0/15:1(9Z)/20:1(13Z)) + Cytidine monophosphate + Hydrogen Ion
PG(14:1(9Z)/15:0) + CDP-DG(15:1(9Z)/22:0) => CL(14:1(9Z)/15:0/15:1(9Z)/22:0) + Cytidine monophosphate + Hydrogen Ion
PG(14:1(9Z)/15:0) + CDP-DG(15:1(9Z)/22:1(11Z)) => CL(14:1(9Z)/15:0/15:1(9Z)/22:1(11Z)) + Cytidine monophosphate + Hydrogen Ion
PG(14:1(9Z)/15:0) + CDP-DG(15:1(9Z)/22:1(9Z)) => CL(14:1(9Z)/15:0/15:1(9Z)/22:1(9Z)) + Cytidine monophosphate + Hydrogen Ion
PG(14:1(9Z)/15:0) + CDP-DG(15:1(9Z)/24:0) => CL(14:1(9Z)/15:0/15:1(9Z)/24:0) + Cytidine monophosphate + Hydrogen Ion
PG(14:1(9Z)/15:0) + CDP-DG(15:1(9Z)/24:1(11Z)) => CL(14:1(9Z)/15:0/15:1(9Z)/24:1(11Z)) + Cytidine monophosphate + Hydrogen Ion
PG(14:1(9Z)/15:0) + CDP-DG(15:1(9Z)/24:1(9Z)) => CL(14:1(9Z)/15:0/15:1(9Z)/24:1(9Z)) + Cytidine monophosphate + Hydrogen Ion
PG(14:1(9Z)/15:0) + CDP-DG(15:1(9Z)/26:0) => CL(14:1(9Z)/15:0/15:1(9Z)/26:0) + Cytidine monophosphate + Hydrogen Ion
PG(14:1(9Z)/15:0) + CDP-DG(15:1(9Z)/26:1(11Z)) => CL(14:1(9Z)/15:0/15:1(9Z)/26:1(11Z)) + Cytidine monophosphate + Hydrogen Ion
PG(14:1(9Z)/15:0) + CDP-DG(15:1(9Z)/26:1(9Z)) => CL(14:1(9Z)/15:0/15:1(9Z)/26:1(9Z)) + Cytidine monophosphate + Hydrogen Ion
PG(14:1(9Z)/15:0) + CDP-DG(15:1(9Z)/28:0) => CL(14:1(9Z)/15:0/15:1(9Z)/28:0) + Cytidine monophosphate + Hydrogen Ion
PG(14:1(9Z)/15:0) + CDP-DG(15:1(9Z)/28:1(11Z)) => CL(14:1(9Z)/15:0/15:1(9Z)/28:1(11Z)) + Cytidine monophosphate + Hydrogen Ion
PG(14:1(9Z)/15:0) + CDP-DG(15:1(9Z)/28:1(9Z)) => CL(14:1(9Z)/15:0/15:1(9Z)/28:1(9Z)) + Cytidine monophosphate + Hydrogen Ion
PG(14:1(9Z)/15:0) + CDP-DG(16:0/23:1(11Z)) => CL(14:1(9Z)/15:0/16:0/23:1(11Z)) + Cytidine monophosphate + Hydrogen Ion
PG(14:1(9Z)/15:0) + CDP-DG(16:0/23:1(9Z)) => CL(14:1(9Z)/15:0/16:0/23:1(9Z)) + Cytidine monophosphate + Hydrogen Ion
PG(14:1(9Z)/15:0) + CDP-DG(16:0/25:0) => CL(14:1(9Z)/15:0/16:0/25:0) + Cytidine monophosphate + Hydrogen Ion
PG(14:1(9Z)/15:0) + CDP-DG(16:0/25:1(11Z)) => CL(14:1(9Z)/15:0/16:0/25:1(11Z)) + Cytidine monophosphate + Hydrogen Ion
PG(14:1(9Z)/15:0) + CDP-DG(16:0/25:1(9Z)) => CL(14:1(9Z)/15:0/16:0/25:1(9Z)) + Cytidine monophosphate + Hydrogen Ion
PG(14:1(9Z)/15:0) + CDP-DG(16:0/27:0) => CL(14:1(9Z)/15:0/16:0/27:0) + Cytidine monophosphate + Hydrogen Ion
PG(14:1(9Z)/15:0) + CDP-DG(16:0/27:1(11Z)) => CL(14:1(9Z)/15:0/16:0/27:1(11Z)) + Cytidine monophosphate + Hydrogen Ion
PG(14:1(9Z)/15:0) + CDP-DG(16:0/27:1(9Z)) => CL(14:1(9Z)/15:0/16:0/27:1(9Z)) + Cytidine monophosphate + Hydrogen Ion
PG(14:1(9Z)/15:0) + CDP-DG(16:1(11Z)/23:1(11Z)) => CL(14:1(9Z)/15:0/16:1(11Z)/23:1(11Z)) + Cytidine monophosphate + Hydrogen Ion
PG(14:1(9Z)/15:0) + CDP-DG(16:1(11Z)/23:1(9Z)) => CL(14:1(9Z)/15:0/16:1(11Z)/23:1(9Z)) + Cytidine monophosphate + Hydrogen Ion
PG(14:1(9Z)/15:0) + CDP-DG(16:1(11Z)/25:0) => CL(14:1(9Z)/15:0/16:1(11Z)/25:0) + Cytidine monophosphate + Hydrogen Ion
PG(14:1(9Z)/15:0) + CDP-DG(16:1(11Z)/25:1(11Z)) => CL(14:1(9Z)/15:0/16:1(11Z)/25:1(11Z)) + Cytidine monophosphate + Hydrogen Ion
PG(14:1(9Z)/15:0) + CDP-DG(16:1(11Z)/25:1(9Z)) => CL(14:1(9Z)/15:0/16:1(11Z)/25:1(9Z)) + Cytidine monophosphate + Hydrogen Ion
PG(14:1(9Z)/15:0) + CDP-DG(16:1(11Z)/27:0) => CL(14:1(9Z)/15:0/16:1(11Z)/27:0) + Cytidine monophosphate + Hydrogen Ion
PG(14:1(9Z)/15:0) + CDP-DG(16:1(11Z)/27:1(11Z)) => CL(14:1(9Z)/15:0/16:1(11Z)/27:1(11Z)) + Cytidine monophosphate + Hydrogen Ion
PG(14:1(9Z)/15:0) + CDP-DG(16:1(11Z)/27:1(9Z)) => CL(14:1(9Z)/15:0/16:1(11Z)/27:1(9Z)) + Cytidine monophosphate + Hydrogen Ion
PG(14:1(9Z)/15:0) + CDP-DG(16:1(9Z)/23:1(11Z)) => CL(14:1(9Z)/15:0/16:1(9Z)/23:1(11Z)) + Cytidine monophosphate + Hydrogen Ion
PG(14:1(9Z)/15:0) + CDP-DG(16:1(9Z)/23:1(9Z)) => CL(14:1(9Z)/15:0/16:1(9Z)/23:1(9Z)) + Cytidine monophosphate + Hydrogen Ion
PG(14:1(9Z)/15:0) + CDP-DG(16:1(9Z)/25:0) => CL(14:1(9Z)/15:0/16:1(9Z)/25:0) + Cytidine monophosphate + Hydrogen Ion
PG(14:1(9Z)/15:0) + CDP-DG(16:1(9Z)/25:1(11Z)) => CL(14:1(9Z)/15:0/16:1(9Z)/25:1(11Z)) + Cytidine monophosphate + Hydrogen Ion